Cardiolipin Biosynthesis CL(a-13:0/i-16:0/i-17:0/i-15:0)[rac] (PW601222)

Organism: Bos taurus
Category: Metabolic
Propagated by homology from PW455975

Summary:
Cardiolipin (CL) is an important component of the inner mitochondrial membrane where it constitutes about 20% of the total lipid composition. It is essential for the optimal function of numerous enzymes that are involved in mitochondrial energy metabolism (Wikipedia). Cardiolipin biosynthesis occurs mainly in the mitochondria, but there also exists an alternative synthesis route for CDP-diacylglycerol that takes place in the endoplasmic reticulum. This second route may supplement this pathway. All membrane-localized enzymes are coloured dark green in the image. First, dihydroxyacetone phosphate (or glycerone phosphate) from glycolysis is used by the cytosolic enzyme glycerol-3-phosphate dehydrogenase [NAD(+)] to synthesize sn-glycerol 3-phosphate. Second, the mitochondrial outer membrane enzyme glycerol-3-phosphate acyltransferase esterifies an acyl-group to the sn-1 position of sn-glycerol 3-phosphate to form 1-acyl-sn-glycerol 3-phosphate (lysophosphatidic acid or LPA). Third, the enzyme 1-acyl-sn-glycerol-3-phosphate acyltransferase converts LPA into phosphatidic acid (PA or 1,2-diacyl-sn-glycerol 3-phosphate) by esterifying an acyl-group to the sn-2 position of the glycerol backbone. PA is then transferred to the inner mitochondrial membrane to continue cardiolipin synthesis. Fourth, magnesium-dependent phosphatidate cytidylyltransferase catalyzes the conversion of PA into CDP-diacylglycerol. Fifth, CDP-diacylglycerol--glycerol-3-phosphate 3-phosphatidyltransferase synthesizes phosphatidylglycerophosphate (PGP). Sixth, phosphatidylglycerophosphatase and protein-tyrosine phosphatase dephosphorylates PGP to form phosphatidylglycerol (PG). Last, cardiolipin synthase catalyzes the synthesis of cardiolipin by transferring a phosphatidyl group from a second CDP-diacylglycerol to PG. It requires a divalent metal cation cofactor.

Proteins:
Glycerol-3-phosphate dehydrogenase [NAD(+)], cytoplasmic (GPD1, Q5EA88); Glycerol-3-phosphate dehydrogenase [NAD(+)], cytoplasmic (GPD1, Q2HJE6); Phosphatidate cytidylyltransferase 2 (CDS2, A0JNC1); CDP-diacylglycerol--glycerol-3-phosphate 3-phosphatidyltransferase, mitochondrial (PGS1, Q2KJ28); Glycerol-3-phosphate acyltransferase; 1-Acyl-sn-glycerol-3-phosphate acyltransferase epsilon; Phosphatidylglycerophosphatase and protein-tyrosine phosphatase 1; Cardiolipin synthase

Genes in the diagram:
GPAM, AGPAT4, PTPMT1, CRLS1

Metabolites:
Anteisotridecanoyl-CoA; CDP-DG(a-13:0/i-16:0); CDP-DG(i-17:0/i-15:0); Coenzyme A; Cytidine monophosphate; Cytidine triphosphate; Dihydroxyacetone phosphate; Glycerol 3-phosphate; Hydrogen Ion; Isohexadecanoyl-CoA; LysoPA(a-13:0/0:0); NAD; NADH; PA(a-13:0/i-16:0); PG(16:0/16:0); PGP(a-13:0/i-16:0); Phosphate; Pyrophosphate; Water

Reactions among these elements:
1. Dihydroxyacetone phosphate + NADH => Glycerol 3-phosphate + NAD; catalyst: Glycerol-3-phosphate dehydrogenase [NAD(+)], cytoplasmic (GPD1)
2. Anteisotridecanoyl-CoA + Glycerol 3-phosphate => Coenzyme A + LysoPA(a-13:0/0:0); catalyst: Glycerol-3-phosphate acyltransferase
3. LysoPA(a-13:0/0:0) + Isohexadecanoyl-CoA => PA(a-13:0/i-16:0) + Coenzyme A; catalyst: 1-Acyl-sn-glycerol-3-phosphate acyltransferase epsilon
4. Cytidine triphosphate + PA(a-13:0/i-16:0) => Pyrophosphate + CDP-DG(a-13:0/i-16:0); catalyst: Phosphatidate cytidylyltransferase 2
5. CDP-DG(a-13:0/i-16:0) + Glycerol 3-phosphate => PGP(a-13:0/i-16:0) + Cytidine monophosphate; catalyst: CDP-diacylglycerol--glycerol-3-phosphate 3-phosphatidyltransferase, mitochondrial